Path2Models BMID000000141623: Amino sugar and nucleotide sugar metabolism
Organism: Halorubrum lacusprofundi (strain ATCC 49239 / DSM 5036 / JCM 8891 / ACAM 34)
12 reactions and 15 genes.
The model assigns no subsystems; reactions are grouped by the KEGG pathway of their KEGG reaction, so a group may be only a fragment of its pathway. Arrows are two-way because the pipeline did not curate directions.

1. D-mannose 6-phosphate 1,6-phosphomutase (MNXR4351_i), EC 5.4.2.8
   alpha-D-mannose 1-phosphate(2-) ⇌ D-mannopyranose 6-phosphate(2-)  (intracellular)
   Genes: glmM or MetaCyc_GIWW_2710_MONOMER
   KEGG R01818

2. UDP-glucose 4-epimerase (MNXR55998_i), EC 5.1.3.2
   UDP-D-glucose(2-) ⇌ UDP-alpha-D-galactose  (intracellular)
   Genes: HLAC_RS00850 or HLAC_RS16910
   KEGG R00291

3. UTP:N-acetyl-alpha-D-glucosamine-1-phosphate uridylyltransferase (MNXR5200_i), EC 2.7.7.23
   H(+) + diphosphate(3-) + UDP-N-acetyl-alpha-D-glucosamine(2-) ⇌ H(+) + UTP (3-) + N-acetyl-alpha-D-glucosamine 1-phosphate(2-)  (intracellular)
   Genes: glmU or glmU or MetaCyc_GIWW_1108_MONOMER
   KEGG R00416

4. Acetyl-CoA:D-glucosamine-1-phosphate N-acetyltransferase (MNXR2417_i), EC 2.3.1.157
   H(+) + CoA + N-acetyl-alpha-D-glucosamine 1-phosphate(2-) ⇌ acetyl-CoA(4-) + alpha-D-glucosamine 1-phosphate(1-)  (intracellular)
   Genes: glmU or glmU or MetaCyc_GIWW_1108_MONOMER
   KEGG R05332

5. D-Glucosamine 1-phosphate 1,6-phosphomutase (MNXR4183_i), EC 5.4.2.10, 5.4.2.2
   alpha-D-glucosamine 1-phosphate(1-) ⇌ 2-ammonio-2-deoxy-D-glucopyranose 6-phosphate(1-)  (intracellular)
   Genes: glmM or MetaCyc_GIWW_1109_MONOMER or MetaCyc_GIWW_2308_MONOMER
   KEGG R02060

6. L-glutamine:D-fructose-6-phosphate isomerase (deaminating) (MNXR37162_i), EC 2.6.1.16
   L-glutamine zwitterion + beta-D-fructofuranose 6-phosphate(2-) ⇌ 2-ammonio-2-deoxy-D-glucopyranose 6-phosphate(1-) + L-glutamate  (intracellular)
   Genes: glmS or MetaCyc_GIWW_1104_MONOMER
   KEGG R00768

7. D-glucosamine-6-phosphate aminohydrolase (ketol isomerizing) (MNXR37125_i), EC 3.5.99.6
   H2O + 2-ammonio-2-deoxy-D-glucopyranose 6-phosphate(1-) ⇌ NH4(+) + beta-D-fructofuranose 6-phosphate(2-)  (intracellular)
   Genes: glmS
   KEGG R00765

8. alpha-D-Glucose 6-phosphate ketol-isomerase (MNXR35757_i), EC 5.3.1.9
   beta-D-fructofuranose 6-phosphate(2-) ⇌ alpha-D-glucose 6-phosphate(2-)  (intracellular)
   Genes: HLAC_RS11365 or MetaCyc_GIWW_2339_MONOMER
   KEGG R02740

9. alpha-D-Glucose 1-phosphate 1,6-phosphomutase (MNXR34277_i), EC 5.4.2.10, 5.4.2.2, 5.4.2.5, 5.4.2.6, 5.4.2.8
   alpha-D-glucose 6-phosphate(2-) ⇌ alpha-D-glucose 1-phosphate(2-)  (intracellular)
   Genes: glmM or MetaCyc_GIWW_1445_MONOMER
   KEGG R00959

10. ATP:alpha-D-glucose 6-phosphotransferase (MNXR14890_i), EC 2.7.1.1, 2.7.1.2
   H(+) + alpha-D-glucose 6-phosphate(2-) + ADP ⇌ ATP + alpha-D-glucose  (intracellular)
   Genes: HLAC_RS00215
   KEGG R01786

11. Polyphosphate:D-glucose 6-phosphotransferase (MNXR14977_i), EC 2.7.1.63
   an oligophosphate + alpha-D-glucose ⇌ an oligophosphate + alpha-D-glucose 6-phosphate(2-)  (intracellular)
   Genes: HLAC_RS00215
   KEGG R02189

12. ATP:D-fructose 6-phosphotransferase (MNXR35952_i), EC 2.7.1.1, 2.7.1.4
   H(+) + ADP + beta-D-fructofuranose 6-phosphate(2-) ⇌ beta-D-fructofuranose + ATP  (intracellular)
   Genes: HLAC_RS10745
   KEGG R00760, R00867